# Cardiolipin Biosynthesis CL(a-13:0/i-14:0/i-16:0/18:0) (PW591944)

Organism: Bos taurus
Category: Metabolic
Propagated by homology from PW398375

## Description
Cardiolipin (CL) is an important component of the inner mitochondrial membrane where it constitutes about 20% of the total lipid composition. It is essential for the optimal function of numerous enzymes that are involved in mitochondrial energy metabolism (Wikipedia). Cardiolipin biosynthesis occurs mainly in the mitochondria, but there also exists an alternative synthesis route for CDP-diacylglycerol that takes place in the endoplasmic reticulum. This second route may supplement this pathway. All membrane-localized enzymes are coloured dark green in the image. First, dihydroxyacetone phosphate (or glycerone phosphate) from glycolysis is used by the cytosolic enzyme glycerol-3-phosphate dehydrogenase [NAD(+)] to synthesize sn-glycerol 3-phosphate. Second, the mitochondrial outer membrane enzyme glycerol-3-phosphate acyltransferase esterifies an acyl-group to the sn-1 position of sn-glycerol 3-phosphate to form 1-acyl-sn-glycerol 3-phosphate (lysophosphatidic acid or LPA). Third, the enzyme 1-acyl-sn-glycerol-3-phosphate acyltransferase converts LPA into phosphatidic acid (PA or 1,2-diacyl-sn-glycerol 3-phosphate) by esterifying an acyl-group to the sn-2 position of the glycerol backbone. PA is then transferred to the inner mitochondrial membrane to continue cardiolipin synthesis. Fourth, magnesium-dependent phosphatidate cytidylyltransferase catalyzes the conversion of PA into CDP-diacylglycerol. Fifth, CDP-diacylglycerol--glycerol-3-phosphate 3-phosphatidyltransferase synthesizes phosphatidylglycerophosphate (PGP). Sixth, phosphatidylglycerophosphatase and protein-tyrosine phosphatase dephosphorylates PGP to form phosphatidylglycerol (PG). Last, cardiolipin synthase catalyzes the synthesis of cardiolipin by transferring a phosphatidyl group from a second CDP-diacylglycerol to PG. It requires a divalent metal cation cofactor.

## Reactions among these elements
1. Dihydroxyacetone phosphate + NADH => Glycerol 3-phosphate + NAD; catalyst: Glycerol-3-phosphate dehydrogenase [NAD(+)], cytoplasmic (GPD1)
2. Anteisotridecanoyl-CoA + Glycerol 3-phosphate => Coenzyme A + LysoPA(a-13:0/0:0); catalyst: Glycerol-3-phosphate acyltransferase
3. LysoPA(a-13:0/0:0) + Isotetradecanoyl-CoA => PA(a-13:0/i-14:0) + Coenzyme A; catalyst: 1-Acyl-sn-glycerol-3-phosphate acyltransferase epsilon
4. Cytidine triphosphate + PA(a-13:0/i-14:0) => Pyrophosphate + CDP-DG(a-13:0/i-14:0); catalyst: Phosphatidate cytidylyltransferase 2
5. CDP-DG(a-13:0/i-14:0) + Glycerol 3-phosphate => PGP(a-13:0/i-14:0) + Cytidine monophosphate; catalyst: CDP-diacylglycerol--glycerol-3-phosphate 3-phosphatidyltransferase, mitochondrial

## Proteins
Glycerol-3-phosphate dehydrogenase [NAD(+)], cytoplasmic (GPD1, Q5EA88); Glycerol-3-phosphate dehydrogenase [NAD(+)], cytoplasmic (GPD1, Q2HJE6); Phosphatidate cytidylyltransferase 2 (CDS2, A0JNC1); CDP-diacylglycerol--glycerol-3-phosphate 3-phosphatidyltransferase, mitochondrial (PGS1, Q2KJ28); Glycerol-3-phosphate acyltransferase; 1-Acyl-sn-glycerol-3-phosphate acyltransferase epsilon; Phosphatidylglycerophosphatase and protein-tyrosine phosphatase 1; Cardiolipin synthase

## Genes in the diagram
GPAM, AGPAT4, PTPMT1, CRLS1

## Metabolites
Anteisotridecanoyl-CoA; CDP-DG(a-13:0/i-14:0); Coenzyme A; Cytidine monophosphate; Cytidine triphosphate; Dihydroxyacetone phosphate; Glycerol 3-phosphate; Hydrogen Ion; Isotetradecanoyl-CoA; LysoPA(a-13:0/0:0); NAD; NADH; PA(a-13:0/i-14:0); PG(16:0/16:0); PGP(a-13:0/i-14:0); Phosphate; Pyrophosphate; Water